1496.5622.PATRIC.KEGGprot.bhi (csbl/cdifficile_diet_interactions), a genome-scale metabolic model of an organism or community that the file does not name: subsystems with one or two reactions
The model file names no subsystems; reactions are grouped by the subsystem or pathway that their identifiers have in BiGG, VMH, KEGG or MetaCyc, so a group may be only a fragment of its pathway.
The model names genes by KEGG entries, such as bhy:BHWA1_00910. These are probably homologs, not this organism's own genes.

Biosynthesis of unsaturated fatty acids
- H+ + 3-Oxostearoyl-CoA + NADPH <-> 3-Hydroxystearoyl-CoA + NADP in the cytosol. rxn07573 (EC 1.1.1.-), encoded by bhy:BHWA1_00910 or dwd:DSCW_59060 or dwd:DSCW_59070 or cdc:CD196_2416 or cdf:CD630_11820.

Steroid degradation
- 1,4-Androstadiene-3,17-dione + NADH + O2 + H+ -> 9alpha-Hydroxyandrosta-1,4-diene-3,17-dione + NAD + H2O in the cytosol. Androsta-1,4-Diene-3,17-Dione,Nadh:Oxygen Oxidoreductase (9Alpha-Hydroxylating) (EC 1.14.13.142), encoded by gmr:GmarT_59890.

Fatty acid elongation
- Acetyl-CoA + Butyryl-CoA <-> 3-Oxohexanoyl-CoA + CoA in the cytosol. Acetyl-Coa C-Acyltransferase, Putative / 3-Ketoacyl-Coa Thiolase, Putative (EC 2.3.1.16, 2.3.1.9), encoded by cdf:CD630_29700 or cdf:CD630_10590 or cdf:CD630_26760.
- H2O + Palmitoyl-CoA -> CoA + H+ + Palmitate in the cytosol. Palmitoyl-Coa Deacylase (EC 3.1.2.2, 3.1.2.22), encoded by hhy:Halhy_3688.

Butirosin and neomycin biosynthesis
- FMNH2 + NAD <-> FMN + NADH + H+ in the cytosol. FMNH2:NAD+ oxidoreductase (EC 1.5.1.-, 1.5.1.29, 1.5.1.39), encoded by mpi:Mpet_2012 or bay:RBAM_004110.
- NADPH + FMN + H+ <-> NADP + FMNH2 in the cytosol. FMN reductase (EC 1.5.1.-, 1.5.1.29, 1.5.1.38), encoded by mpi:Mpet_2012 or snl:BJD96_01550 or pyw:PYWP30_01528 or vne:CFK40_14795 or bay:RBAM_004110.

Inositol phosphate metabolism
- (+)-chiro-inositol + NAD <-> (2R,3R,4S,5S,6R)-2,3,4,5,6-pentahydroxycyclohexanone + NADH + H+ in the cytosol. D-Chiro-Inositol:Nad+ Oxidoreductase (EC 1.1.1.18, 1.1.1.369), encoded by phy:AJ81_08215.
- scyllo-Inositol + NADP <-> NADPH + H+ + 2-Inosose in the cytosol. scyllo-inositol:NADP+ oxidoreductase (EC 1.1.1.-, 1.1.1.371), encoded by sphz:E3D81_06335 or cdc:CD196_2699.

trehalose degradation I (low osmolarity)
- H2O + Trehalose 6-phosphate <-> beta-D-Glucose + beta-D-Glucose 6-phosphate in the cytosol. R06113 (EC 3.2.1.122, 3.2.1.93), encoded by cdf:CD630_30910 or cdf:CD630_08640 or elp:P12B_c3817 or cdf:CD630_30600 or cdf:CD630_25090 or csr:Cspa_c24090.

molybdenum cofactor biosynthesis
- Molybdopterin + ATP <-> 5'-O-{[({[(5aR,8R,9aR)-2-amino-4-oxo-6-sulfanyl-7-sulfido-3,5,5a,8,9a,10-hexahydro-4H-pyrano[3,2-g]pteridin-8-yl]methoxy}phosphinato)oxy]phosphinato}adenosine + PPi in the cytosol. ATP:molybdopterin adenylyltransferase (EC 2.7.7.75), encoded by pdc:CDIF630_01900 or psub:Pelsub_P1356.
- Molybdate + 5'-O-{[({[(5aR,8R,9aR)-2-amino-4-oxo-6-sulfanyl-7-sulfido-3,5,5a,8,9a,10-hexahydro-4H-pyrano[3,2-g]pteridin-8-yl]methoxy}phosphinato)oxy]phosphinato}adenosine + H+ <-> Mo-molybdopterin + H2O + AMP in the cytosol. Adenylyl-Molybdopterin:Molybdate Molybdate Transferase (Amp-Forming) (EC 2.10.1.1), encoded by vsa:VSAL_I1397 or dde:Dde_3228 or aai:AARI_04680 or cdf:CD630_10810 or iva:Isova_2221.

pyruvate fermentation to acetate and lactate I
- NAD + CoA + Pyruvate <-> NADH + CO2 + Acetyl-CoA in the cytosol. Pyruvate Dehydrogenase (EC 1.2.1.-, 1.2.1.M10, 1.2.4.1), encoded by cdc:CD196_0040 or cdf:CD630_00380 or cdc:CD196_0669 or smf:Smon_1218 or lhf:JCM16775_0837.

superpathway of cytosolic glycolysis (plants), pyruvate dehydrogenase and TCA cycle
- NAD + CoA + 2-Oxoglutarate <-> NADH + CO2 + Succinyl-CoA in the cytosol. 2-Oxoglutarate dehydrogenase complex (EC 1.2.1.M9, 1.2.4.2, 1.8.1.4), encoded by cdc:CD196_0040 or cdc:CD196_0669.

S-methyl-5'-thioadenosine degradation III
- 5-Methylthioadenosine + H2O + H+ <-> 5'-Deoxy-5'-methylthioinosine + NH3 in the cytosol. S-Methyl-5'-Thioadenosine Amidohydrolase (EC 3.5.4.31), encoded by barc:AOA65_0527 or abao:BEQ56_08585 or cdf:CD630_27050 or cdf:CD630_20890 or cdf:CD630_20820.

Sphingolipid metabolism
- Sulfatide + H2O <-> Cerebroside + Sulfate + H+ in the cytosol. Sulfatide sulfohydrolase (EC 3.1.6.1, 3.1.6.8), encoded by vir:X953_15095.
- Cerebroside + 5-acetamido-3,5-dideoxy-D-glycero-beta-D-galacto-non-2-ulopyranosonate <-> GM4 + H2O in the cytosol. Acylneuraminyl hydrolase (EC 3.2.1.18), encoded by tpyo:X956_00875.

Steroid hormone biosynthesis
- Estrone 3-sulfate + H2O -> Estrone + Sulfate + H+ in the cytosol. Estrone 3-sulfate sulfohydrolase (EC 3.1.6.1, 3.1.6.2), encoded by vir:X953_15095.

Caprolactam degradation
- N-Cyclohexylformamide + H+ <-> Cyclohexyl isocyanide + H2O in the cytosol. N-cyclohexylformamide hydro-lyase (EC 4.2.1.103), encoded by ski:D7D50_04900.
- 2-Oxepanone + H2O -> 6-Hydroxyhexanoate + H+ in the cytosol. epsilon-Caprolactone lactonohydrolase (EC 3.1.1.-, 3.1.1.17), encoded by lmoi:VV02_16325 or kphy:AOZ06_24390.

Biosynthesis of ansamycins
- Aminofructose 6-phosphate + ribose-5-phosphate <-> Iminoerythrose 4-phosphate + Sedoheptulose7-phosphate in the cytosol. 1-deoxy-1-imino-D-erythrose 4-phosphate synthase (EC 2.2.1.1), encoded by cdf:CD630_23220 or rfa:A3L23_04943 or apv:Apar_0129 or cdf:CD630_34590 or cdf:CD630_23210 or cdf:CD630_34600.

Carbon fixation in photosynthetic organisms
- D-fructose-6-phosphate + Glyceraldehyde3-phosphate <-> D-Erythrose4-phosphate + D-Xylulose5-phosphate in the cytosol. Transketolase, Putative (EC 2.2.1.1), encoded by cdf:CD630_23220 or rfa:A3L23_04943 or apv:Apar_0129 or cdf:CD630_34590 or cdf:CD630_23210 or cdf:CD630_34600.
- Glycerone-phosphate + D-Erythrose4-phosphate <-> Sedoheptulose 1,7-bisphosphate in the cytosol. Sedoheptulose 1,7-Bisphosphate D-Glyceraldehyde-3-Phosphate-Lyase (EC 4.1.2.-, 4.1.2.13), encoded by cdc:CD196_2932 or cdc:CD196_0388.

acetyl-CoA fermentation to butanoate II
- 3-Hydroxybutanoyl-CoA + NADP <-> NADPH + H+ + Acetoacetyl-CoA in the cytosol. (S)-3-Hydroxybutanoyl-CoA:NADP+ oxidoreductase (EC 1.1.1.157, 1.1.1.36), encoded by cdf:CD630_10580.

Phosphonate and phosphinate metabolism
- Ciliatine + Pyruvate <-> Phosphonoacetaldehyde + L-Alanine in the cytosol. (2-Aminoethyl)phosphonate:pyruvate aminotransferase (EC 2.6.1.37), encoded by cdf:CD630_07400.
- Phosphonoacetaldehyde + H2O -> Phosphate + H+ + Acetaldehyde in the cytosol. 2-Phosphonoacetaldehyde phosphonohydrolase (EC 3.11.1.1), encoded by cdc:CD196_2693.

Aminoacyl-tRNA biosynthesis
- Glu-tRNA(Gln) + H2O + ATP + L-Glutamine <-> Gln-tRNA(Gln) + ADP + Phosphate + L-Glutamate + H+ in the cytosol. Glu-Trna(Gln):L-Glutamine Amido-Ligase(Adp-Forming) (EC 6.3.5.7), encoded by meth:MBMB1_0186.

glycerol degradation V
- Glycerone + Phosphoenolpyruvate -> Pyruvate + Glycerone-phosphate in the cytosol. Phosphoenolpyruvate:glycerone phosphotransferase (EC 2.7.1.121), encoded by alf:CFBP5473_16445 or mant:BHD05_11420 or aua:M673_19535.

Biosynthesis of 12-, 14- and 16-membered macrolides
- dTDP-L-mycarose + Demethyllactenocin <-> Demethylmacrocin + dTDP in the cytosol. Dtdp-L-Mycarose:Demethyllactenocin 4'-O-Alpha-Mycarosyltransferase (EC 2.4.1.-), encoded by ag:AAD41824.

cyanate degradation
- H+ + H2CO3 <-> H2O + CO2 in the cytosol. Carbonic acid hydro-lyase (EC 4.2.1.1), encoded by aza:AZKH_0511 or cdf:CD630_22130.

Metabolism of xenobiotics by cytochrome P450
- Chloral hydrate + NADH + H+ <-> Trichloroethanol + H2O + NAD in the cytosol. Trichloroethanol:NAD+ oxidoreductase (EC 1.1.1.1), encoded by pfu:PF0075 or toc:Toce_0214.

Naphthalene degradation
- (2-Naphthyl)methanol + NAD <-> 2-Naphthaldehyde + NADH + H+ in the cytosol. Alcohol:Nad+ Oxidoreductase (EC 1.1.1.1), encoded by pfu:PF0075 or pdc:CDIF630_03250 or toc:Toce_0214 or cdf:CD630_03340 or pdc:CDIF630_03291.
- 1-Naphthalenemethanol + NAD <-> 1-Naphthaldehyde + NADH + H+ in the cytosol. 1-Hydroxymethylnaphthalene:Nad+ Oxidoreductase (EC 1.1.1.1), encoded by pfu:PF0075 or pdc:CDIF630_03250 or toc:Toce_0214 or cdf:CD630_03340 or pdc:CDIF630_03291.

Retinol metabolism
- Retinol + NAD <-> Retinal + NADH + H+ in the cytosol. Retinol Dehydrogenase (EC 1.1.1.1, 1.1.1.105), encoded by pfu:PF0075 or toc:Toce_0214.

N-Glycan biosynthesis
- Dolichyl phosphate + H+ + GDP-mannose <-> Dolichyl phosphate D-mannose + GDP in the cytosol. GDPmannose:dolichyl-phosphate O-beta-D-mannosyltransferase (EC 2.4.1.83), encoded by clg:Calag_0379 or hals:D7D81_14135.

Styrene degradation
- NH3 + PACT -> Benzyl cyanide + 2 H2O + H+ in the cytosol. NIT2 (NITRILASE 2) (EC 3.5.5.1), encoded by cdf:CD630_28420 or lrs:PX52LOC_04805.
- Acrylamide + H2O -> Acrylate + NH3 in the cytosol. Acrylamidase (EC 3.5.1.4), encoded by vei:Veis_0353 or lagg:B0E33_10030 or fbt:D770_25305.

nylon-6 oligomer degradation
- N-(6-Aminohexanoyl)-6-aminohexanoate + H2O <-> 2 Epsilcapramine in the cytosol. N-(6-Aminohexanoyl)-6-aminohexanoate amidohydrolase (EC 3.5.1.46), encoded by arr:ARUE_c40930.

Carbon fixation pathways in prokaryotes
- Corrinoid + H+ + 5-Methyltetrahydrofolate <-> Methylcorrinoid + Tetrahydrofolate in the cytosol. 5-Methyltetrahydrofolate:Corrinoid Co-Methyltransferase (EC 2.1.1.-, 2.1.1.258, 2.3.1.169), encoded by cdf:CD630_07270.
- NAD + Succinate <-> NADH + H+ + Fumarate in the cytosol. Nadh-Dependent Fumarate Reductase (EC 1.3.1.6), encoded by aae:aq_835.

Arachidonic acid metabolism
- 15(S)-HPETE + 2 GSH -> 15(S)-HETE + H2O + Oxidized glutathione in the cytosol. Glutathione: 15-HPETE oxidoreductase (EC 1.11.1.9), encoded by hyh:D3Y59_01250.
- 5(S)-HPETE + 2 GSH -> 5-HETE + H2O + Oxidized glutathione in the cytosol. Glutathione: 5-HPETE oxidoreductase (EC 1.11.1.9), encoded by hyh:D3Y59_01250.

Biosynthesis of vancomycin group antibiotics
- (S)-4-Hydroxymandelate + FMN <-> 4-Hydroxybenzoylformate + FMNH2 in the cytosol. rxn04482, encoded by cdc:CD196_2228 or pdc:CDIF630_01416.

citrate lyase activation
- Dephospho-CoA + ATP <-> 2'-(5''-triphosphoribosyl)-3'-dephospho-CoA + Adenine in the cytosol. Atp:3'-Dephospho-Coa 5-Triphosphoribosyltransferase (EC 2.4.2.52, 2.7.8.25), encoded by auh:AWM75_07060.

superpathway of (Kdo)2-lipid A biosynthesis
- D-Ribulose5-phosphate <-> D-Arabinose5-phosphate in the cytosol. D-Arabinose-5-Phosphate Aldose-Ketose-Isomerase (EC 5.3.1.13), encoded by cdc:CD196_3443.

enterobacterial common antigen biosynthesis
- UDP-N-acetylglucosamine + Undecaprenylphosphate <-> Undecaprenyl diphospho N-acetyl-glucosamine + UMP in the cytosol. Udp-N-Acetyl-D-Glucosamine:Undecaprenyl-Phosphate N-Acetyl-D-Glucosamine Phosphotransferase (EC 2.7.8.33), encoded by pdc:CDIF630_01367.

Tropane, piperidine and pyridine alkaloid biosynthesis
- (E)-Cinnamoyl-CoA + PLCT <-> (R)-Phenyllactyl-CoA + H+ + (E)-Cinnamate in the cytosol. (E)-cinnamoyl-CoA:(R)-phenyllactate CoA-transferase (EC 2.8.3.17), encoded by cby:CLM_3725 or piv:NCTC13079_00074.

Glycosphingolipid biosynthesis - ganglio series
- GM2 + H2O <-> GM3 + N-Acetyl-beta-D-galactosamine in the cytosol. N-Acetyl-D-galactosaminyl-(N-acetylneuraminyl)-D-galactosyl-D- glucosylceramide N-acetylhexosaminohydrolase (EC 3.2.1.52), encoded by erm:EYR00_13265.

Synthesis and degradation of ketone bodies
- (R)-3-Hydroxybutanoate + NAD <-> NADH + H+ + Acetoacetate in the cytosol. 3-Hydroxybutanoate:Nad+ Oxidoreductase, Glyoxysome (EC 1.1.1.30), encoded by cdf:CD630_26790.
- H2O + Acetyl-CoA + Acetoacetyl-CoA -> CoA + H+ + HMG-CoA in the cytosol. Acetyl-Coa:Acetoacetyl-Coa C-Acetyltransferase (Thioester-Hydrolysing, Carboxymethyl-Forming) (EC 2.3.3.10, 4.1.3.5), no gene assigned.

Carotenoid biosynthesis
- Lycopene -> gamma-Carotene in the cytosol. Lycopene Beta-Cyclase (EC 5.5.1.19), encoded by ava:Ava_4521.

iron reduction and absorption
- 2 Fe2+ [extracellular] <-> 2 Fe2+ [cytosol]. RXN-9458.ce, no gene assigned.

ATP biosynthesis
- H2O [extracellular] + ATP [cytosol] + 3 H+ [extracellular] <-> ADP [cytosol] + Phosphate [cytosol] + 4 H+ [cytosol]. Coupling Factors (F0, F1 And Cf1) (EC 3.6.3.14, 7.1.2.2), no gene assigned.

nitrogen fixation I (ferredoxin)
- 8 Reduced-ferredoxins + 16 H2O + 16 ATP + N2 <-> 8 Oxidized-ferredoxins + 16 ADP + 16 Phosphate + 2 NH3 + 6 H+ + H2 in the cytosol. NITROGENASE-RXN (EC 1.18.6.1), no gene assigned.

poly(ribitol phosphate) wall teichoic acid biosynthesis I (B. subtilis)
- Undecaprenyl diphospho N-acetyl-glucosamine + UDP-N-acetyl-D-mannosamine <-> N-Acetyl-beta-D-mannosaminyl-1,4-N-acetyl-D- glucosaminyldiphosphoundecaprenol + UDP in the cytosol. Udp-N-Acetyl-D-Mannosamine:N-Acetyl-Beta-D-Glucosaminyldiphosphoundecaprenol Beta-1,4-N-Acetylmannosaminyltransferase (EC 2.4.1.187), no gene assigned.

nitrate reduction I (denitrification)
- Nitrite [extracellular] + Nitrate [extracellular] <-> Nitrite [cytosol] + Nitrate [cytosol]. Trans-Rxn0-239.Cp, no gene assigned.

4-aminophenol degradation
- H2O + H+ + p-Aminophenol <-> NH3 + Quinol in the cytosol. benzene-1,4-diol synthase (EC 3.5.4.-), no gene assigned.

L-lysine biosynthesis I
- Pyruvate + L-Aspartate4-semialdehyde -> Dihydrodipicolinate + 2 H2O + H+ in the cytosol. L-Aspartate-4-Semialdehyde Hydro-Lyase (Adding Pyruvate And Cyclizing) (EC 4.2.1.52), no gene assigned.

L-methionine biosynthesis IV (archaea)
- 3 H+ + H2S + L-Aspartate4-semialdehyde + 2 Reduced-ferredoxins <-> H2O + Homocysteine + 2 Oxidized-ferredoxins in the cytosol. rxn41427_c (EC 2.8.1.m), no gene assigned.

mevalonate pathway II (archaea)
- H+ + 5-phosphomevalonate -> Isopentenyl phosphate + H2O + CO2 in the cytosol. phosphomevalonate decarboxylase, no gene assigned.

assimilatory sulfate reduction II
- 3 H2O + H2S + 6 Oxidized-ferredoxins <-> 6 H+ + Sulfite + 6 Reduced-ferredoxins in the cytosol. SULFITE-REDUCTASE-FERREDOXIN-RXN (EC 1.8.7.1), no gene assigned.

hydrogen production I
- NAD + 2 H2 + 2 Oxidized-ferredoxins <-> NADH + 3 H+ + 2 Reduced-ferredoxins in the cytosol. bifurcating [FeFe] hydrogenase (EC 1.12.1.4), no gene assigned.